Generated by homology with MetaCyc database (JunGeng/Microbiota-D3): glycolysis V (Pyrococcus)
Organism: Dorea formicigenerans ATCC 27755
6 reactions and 8 genes.

1. fructose-bisphosphate aldolase;fructose-1,6-bisphosphate aldolase;D-fructose-1,6-bisphosphate D-glyceraldehyde-3-phosphate-lyase (glycerone-phosphate-forming);fructose bisphosphate aldolase;D-fructose 1,6-bisphosphate aldolase, EC 4.1.2.13
   beta-D-fructose 1,6-bisphosphate ⇌ glycerone phosphate + D-glyceraldehyde 3-phosphate  (system)
   Genes: fba

2. triose phosphate isomerase;D-glyceraldehyde-3-phosphate aldose-ketose-isomerase;triosephosphate isomerase;triose-phosphate isomerase, EC 5.3.1.1
   D-glyceraldehyde 3-phosphate ⇌ glycerone phosphate  (system)
   Genes: NQ560_RS08210 or tpiA

3. 2,3-bisphosphoglycerate-independent phosphoglycerate mutase;2,3-bisphosphoglycerate-dependent phosphoglycerate mutase;cofactor-independent phosphoglycerate mutase, EC 5.4.2.12
   2-phospho-D-glycerate ⇌ 3-phospho-D-glycerate  (system)
   Genes: gpmI or NQ560_RS06875

4. enolase;phosphoglycerate enolase;phosphopyruvate hydratase, EC 4.2.1.11
   2-phospho-D-glycerate ⇌ phosphoenolpyruvate + H2O  (system)
   Genes: eno

5. pyruvate kinase, EC 2.7.1.40
   ADP + phosphoenolpyruvate + H+ → ATP + pyruvate  (system)
   Genes: pyk

6. phosphohexose isomerase;phosphoglucose isomerase;glucose-6-phosphate isomerase;Glucose-6-phosphate isomerase;glucose 6-phosphate isomerase, EC 5.3.1.9
   D-glucose-6-phosphate ⇌ beta-D-fructofuranose 6-phosphate  (system)
   Genes: NQ560_RS14670

Genes: fba, gpmI, NQ560_RS06875, eno, NQ560_RS08210, tpiA, NQ560_RS14670, pyk